MegaModel for ASV00044;seqs=695095;samples=947 from 1 members (ModelSEED/MicrobiomeNotebooks): Nucleotide Metabolism
Organism: Ruminococcus sp. 5_1_39BFAA
3 reactions and 3 genes.
The model file names no subsystems; reactions are grouped by the subsystem or pathway that their identifiers have in BiGG, VMH, KEGG or MetaCyc, so a group may be only a fragment of its pathway.

- triphosphate(5-) + AMP <-> ADP + Diphosphate in the cytosol. adenylate kinase (Inorganic triphosphate) (EC 2.7.4.3), encoded by 457412.4.peg.2821. MetaNetX MNXR480.
- Bicarbonate + 5-amino-1-(5-phospho-D-ribosyl)imidazole + ATP -> 5-amino-1-(5-phospho-D-ribosyl)imidazole-4-carboxylate + ADP + H+ + phosphate in the cytosol. Phosphoribosylaminoimidazole carboxylase (EC 4.1.1.21), encoded by 457412.4.1662_9.peg. MetaNetX MNXR79878.
- UTP + ATP + Ammonium -> ADP + CTP + 2 H+ + phosphate in the cytosol. CTP Synthase (NH3) (EC 6.3.4.2), encoded by 457412.4.peg.1293. Rhea 16600; KEGG R00571; MetaNetX MNXR96944.

Genes: 457412.4.peg.2821, 457412.4.1662_9.peg, 457412.4.peg.1293